One subsystem of SRR9222439.asm1 (Gibbons-Lab/2021_microbiome_course_data), a genome-scale metabolic model of an organism or community that the file does not name: 4 reactions and 1 gene.
The model file names no subsystems; reactions are grouped by the subsystem or pathway that their identifiers have in BiGG, VMH, KEGG or MetaCyc, so a group may be only a fragment of its pathway.

1. Cadmium  Cd2  transport out via proton antiport  cytosolexternal
   Cadmium [cytosol] + H+ [periplasm] => Cadmium [extracellular space] + H+ [cytosol]
   Genes: k141_76_370

2. Cadmium  Cd2  transport out via proton antiport  periplasmexternal
   Cadmium [periplasm] + H+ [periplasm] => Cadmium [extracellular space] + H+ [cytosol]
   Genes: k141_76_370

3. Zinc  Zn2  transport out via proton antiport  cytosolexternal
   H+ [periplasm] + Zinc [cytosol] => H+ [cytosol] + Zinc [extracellular space]
   Genes: k141_76_370

4. Zinc  Zn2  transport out via proton antiport  periplasmexternal
   H+ [periplasm] + Zinc [periplasm] => H+ [cytosol] + Zinc [extracellular space]
   Genes: k141_76_370

Subsystem: Heavy Metal Tolerance